blankName (saracardoso/Metabolic_Models): Leukotriene metabolism (part 1 of 2)
Organism: Homo sapiens
169 reactions and 205 genes.

1. MAR01084, EC 2.3.2.2
   H+ + leukotriene C4 → 5-L-gamma-glutamyl + LTD4  (extracellular)
   Genes: GGT5 or GGT1 or GGTLC2 or GGT7 or GGT2P or GGTLC1 or GGT6
   Evidence: PMID 6122208

2. MAR01085, EC 3.4.13.19
   H2O + LTD4 → glycine + leukotriene E4  (extracellular)
   Genes: DPEP1 or DPEP3 or DPEP2
   Evidence: PMID 3563417, 6293969 Closed in the default model.

3. MAR01088, EC 2.3.1.-
   CoA + H+ + N-acetyl-LTE4 ⇌ acetyl-CoA + leukotriene E4  (cytosol)
   Genes: ZDHHC6 or HHAT or LPCAT2 or NAT14 or SH3GLB1 or ZDHHC8 or PNPLA3 or NAA10 or PORCN or ZDHHC15 or PLA2G15 or ZDHHC2 or YKT6 or NAT9 or NAA40 or LPCAT3 or NAA50 or NAA60 or LPGAT1 or MBOAT7 or PLAAT2 or NAT10 or ZDHHC4 or ESCO1 or MBOAT2 or NAT8 or LIPT1 or LPCAT1 or ZDHHC7 or ZDHHC5 or ZDHHC1 or ZDHHC12 or ZDHHC3 or ZDHHC19 or NAT16 or ZDHHC16 or ESCO2 or MBOAT1 or LCLAT1 or NAA20 or ZDHHC24 or ZDHHC14 or ZDHHC21 or LPCAT4 or ZDHHC13 or ZDHHC22 or MBOAT4 or ZDHHC20 or DGAT2L6 or ZDHHC23 or SATL1 or ZDHHC17 or ZDHHC9 or ZDHHC11 or GLYATL3 or ZDHHC18 or ZDHHC11B or NAA80
   Evidence: PMID 9870464, 9755286, 10833489, 9526099

4. MAR01087
   H+ + leukotriene E4 → 11-trans-LTE4  (cytosol)

5. MAR01091, EC 2.3.1.-
   CoA + H+ + N-acetyl-LTE4 ⇌ acetyl-CoA + leukotriene E4  (nucleus)
   Genes: ZDHHC6 or HHAT or LPCAT2 or NAT14 or SH3GLB1 or ZDHHC8 or PNPLA3 or NAA10 or PORCN or ZDHHC15 or PLA2G15 or ZDHHC2 or YKT6 or NAT9 or NAA40 or LPCAT3 or NAA50 or NAA60 or LPGAT1 or MBOAT7 or PLAAT2 or NAT10 or ZDHHC4 or ESCO1 or MBOAT2 or NAT8 or LIPT1 or LPCAT1 or ZDHHC7 or ZDHHC5 or ZDHHC1 or ZDHHC12 or ZDHHC3 or ZDHHC19 or NAT16 or ZDHHC16 or ESCO2 or MBOAT1 or LCLAT1 or NAA20 or ZDHHC24 or ZDHHC14 or ZDHHC21 or LPCAT4 or ZDHHC13 or ZDHHC22 or MBOAT4 or ZDHHC20 or DGAT2L6 or ZDHHC23 or SATL1 or ZDHHC17 or ZDHHC9 or ZDHHC11 or GLYATL3 or ZDHHC18 or ZDHHC11B or NAA80
   Evidence: PMID 9870464, 9755286, 10833489, 9526099

6. MAR01093, EC 1.13.11.31, 1.13.11.34
   5,6-epoxytetraene + H2O + NADP+ → H+ + leukotriene A4 + NADPH + O2  (cytosol)
   Genes: ALOX5 or ALOX12
   Evidence: PMID 10224163, 9870464, 11323741 Closed in the default model.

7. MAR01080, EC 3.3.2.6, 3.4.11.6
   H2O + leukotriene A4 → leukotriene B4  (cytosol)
   Genes: LTA4H or RNPEP
   Evidence: PMID 6490615, 2995393 Closed in the default model.

8. MAR01100, EC 1.1.1.184
   leukotriene B4 + NAD+ → 12-keto-LTB4 + H+ + NADH  (cytosol)
   Genes: DHRS4 or CBR1 or CBR3
   Evidence: PMID 9862787, 11368003, 9799565

9. MAR01107, EC 1.14.13.30
   12-keto-LTB4 + H+ + NADPH + O2 → 12-oxo-20-hydroxy-LTB4 + H2O + NADP+  (cytosol)
   Genes: CYP4F11 or CYP4F22 or CYP4F2 or CYP4F8 or CYP4F3
   Evidence: PMID 9799565, 9862787, 11368003

10. MAR01109, EC 1.14.13.30
   12-oxo-20-hydroxy-LTB4 + H+ + NADPH + O2 → 12-oxo-20-dihydroxy-LTB4 + H2O + NADP+  (cytosol)
   Genes: CYP4F11 or CYP4F22 or CYP4F2 or CYP4F8 or CYP4F3
   Evidence: PMID 9799565, 9862787, 11368003

11. MAR01111, EC 1.14.13.30
   12-oxo-20-dihydroxy-LTB4 + H+ + NADPH + O2 → 12-oxo-20-trihydroxy-LTB4 + H2O + NADP+  (cytosol)
   Genes: CYP4F11 or CYP4F22 or CYP4F2 or CYP4F8 or CYP4F3
   Evidence: PMID 9799565, 9862787, 11368003

12. MAR01114
   12-oxo-20-carboxy-LTB4 + H+ + H2O ⇌ 12-oxo-20-trihydroxy-LTB4  (cytosol)
   Evidence: PMID 9799565, 9862787, 11368003

13. MAR01113
   12,20-dioxo-LTB4 + H2O ⇌ 12-oxo-20-dihydroxy-LTB4  (cytosol)
   Evidence: PMID 9799565, 9862787, 11368003

14. MAR01119, EC 2.5.1.18
   12-keto-LTB4 + GSH ⇌ 12-oxo-c-LTB3  (cytosol)
   Genes: MGST1 or GSTO2 or GSTP1 or MGST2 or GSTT2 or GSTZ1 or GSTT2B or GSTM1 or GSTM5 or GSTM3 or MGST3 or PTGES or GSTO1 or HPGDS or GSTM4 or GSTA4 or GSTA3 or GSTA5 or GSTK1 or GSTM2 or GSTA1 or GSTA2
   Evidence: PMID 8244977

15. MAR01123, EC 1.1.1.184
   10,11-dihydro-12R-hydroxy-LTC4 + NADP+ ⇌ 12-oxo-c-LTB3 + H+ + NADPH  (cytosol)
   Genes: DHRS4 or CBR1 or CBR3
   Evidence: PMID 8244977

16. MAR01228, EC 1.3.1.-
   12-keto-LTB4 + H+ + NADH → 10,11-dihydro-12-oxo-LTB4 + NAD+  (cytosol)
   Genes: PTGR1 or HSD17B12 or TECRL
   Evidence: PMID 9862787, 8244977

17. MAR01231, EC 1.1.1.184
   10,11-dihydro-12-oxo-LTB4 + H+ + NADPH → 10,11-dihydro-LTB4 + NADP+  (cytosol)
   Genes: DHRS4 or CBR1 or CBR3
   Evidence: PMID 9862787, 8244977

18. MAR01234, EC 1.14.13.30
   10,11-dihydro-LTB4 + H+ + NADPH + O2 → 20-OH-10,11-dihydro-LTB4 + H2O + NADP+  (cytosol)
   Genes: CYP4F11 or CYP4F22 or CYP4F2 or CYP4F8 or CYP4F3
   Evidence: PMID 9862787, 8244977 Closed in the default model.

19. MAR01236, EC 1.14.13.30
   20-OH-10,11-dihydro-LTB4 + H+ + NADPH + O2 → 10,11-dihydro-20-dihydroxy-LTB4 + H2O + NADP+  (cytosol)
   Genes: CYP4F11 or CYP4F22 or CYP4F2 or CYP4F8 or CYP4F3
   Evidence: PMID 9862787, 8244977

20. MAR01238, EC 1.14.13.30
   10,11-dihydro-20-dihydroxy-LTB4 + H+ + NADPH + O2 → 10,11-dihydro-20-trihydroxy-LTB4 + H2O + NADP+  (cytosol)
   Genes: CYP4F11 or CYP4F22 or CYP4F2 or CYP4F8 or CYP4F3
   Evidence: PMID 9862787, 8244977

21. MAR01241
   10,11-dihydro-20-trihydroxy-LTB4 ⇌ 20-COOH-10,11-dihydro-LTB4 + H+ + H2O  (cytosol)

22. MAR01244, EC 1.1.1.184
   20-COOH-10,11-dihydro-LTB4 + NADP+ → 20-COOH-LTB4 + H+ + NADPH  (cytosol)
   Genes: DHRS4 or CBR1 or CBR3
   Evidence: PMID 9862787, 8847485 Closed in the default model.

23. MAR01132, EC 1.2.1.3
   20-COOH-LTB4 + 2 H+ + NADH → 20-oxo-LTB4 + H2O + NAD+  (cytosol)
   Genes: ALDH3A2 or ALDH2 or ALDH1B1 or ALDH9A1 or ALDH7A1
   Evidence: PMID 9799565, 9862787, 11368003 Closed in the default model.

24. MAR01248, EC 6.2.1.3
   20-COOH-LTB4 + ATP + CoA → 20-CoA-20-oxo-LTB4 + AMP + PPi  (cytosol)
   Genes: ACSL4 or ACSBG1 or ACSL3 or ACSBG2 or SLC27A2 or ACSL1 or ACSL6 or ACSL5 or MEIKIN
   Evidence: PMID 9784915 Closed in the default model.

25. MAR01263, EC 6.2.1.3
   10,11-dihydro-LTB4-CoA + AMP + PPi ⇌ 10,11-dihydro-LTB4 + ATP + CoA  (cytosol)
   Genes: ACSL4 or ACSBG1 or ACSL3 or ACSBG2 or SLC27A2 or ACSL1 or ACSL6 or ACSL5 or MEIKIN
   Evidence: PMID 9784915

26. MAR01126, EC 1.14.13.30
   H+ + leukotriene B4 + NADPH + O2 → 20-OH-LTB4 + H2O + NADP+  (cytosol)
   Genes: CYP4F11 or CYP4F22 or CYP4F2 or CYP4F8 or CYP4F3

27. MAR01129, EC 1.1.1.1
   20-OH-LTB4 + NAD+ → 20-oxo-LTB4 + H+ + NADH  (cytosol)
   Genes: ADHFE1 or ADH6 or ADH1A or ADH7 or ADH1B or ADH5 or ADH4 or ADH1C
   Evidence: PMID 9862787, 11368003, 9799565 Closed in the default model.

28. MAR01137, EC 1.14.13.30
   20-OH-LTB4 + H+ + NADPH + O2 → 20-dihydroxy-LTB4 + H2O + NADP+  (cytosol)
   Genes: CYP4F11 or CYP4F22 or CYP4F2 or CYP4F8 or CYP4F3
   Evidence: PMID 9799565, 9862787, 11368003

29. MAR01139, EC 1.14.13.30
   20-dihydroxy-LTB4 + H+ + NADPH + O2 → 20-trihydroxy-LTB4 + H2O + NADP+  (cytosol)
   Genes: CYP4F11 or CYP4F22 or CYP4F2 or CYP4F8 or CYP4F3
   Evidence: PMID 9799565, 9862787, 11368003

30. MAR01081, EC 4.4.1.20
   GSH + leukotriene A4 → leukotriene C4  (cytosol)
   Genes: LTC4S
   Evidence: PMID 8052639, 7937884

31. MAR04796, EC 2.3.2.2
   H2O + leukotriene C4 → glutamate + LTD4  (cytosol)
   Genes: GGT5 or GGT1 or GGTLC2 or GGT7 or GGT2P or GGT6 or GGTLC3
   Evidence: PMID 1968061

32. MAR01092
   H2O + leukotriene A4 → 12-epi-LTB4  (cytosol)

33. MAR01096, EC 1.13.11.31, 1.13.11.34
   H+ + leukotriene A4 + NADPH + O2 → 5,6-epoxytetraene + H2O + NADP+  (nucleus)
   Genes: ALOX5 or ALOX12
   Evidence: PMID 10224163, 9870464, 11323741 Closed in the default model.

34. MAR01098, EC 1.1.1.-
   13,14-dihydro-15-oxo-lipoxin A4 + NADP+ ⇌ 15-oxo-lipoxin A4 + H+ + NADPH  (cytosol)
   Genes: HSD17B14 or HSD3B7 or DHRS2 or HTATIP2 or RDH10 or MDH1B or RDH12 or CBR4 or CTBP1 or RDH13 or BDH2 or HSD11B1L or SDR9C7 or SDR16C5 or HSD11B2 or SDR42E2 or SDR42E1 or WWOX or AKR1C1 or ADH5 or AKR1B10 or HSD17B11 or AKR1C4 or HSD17B8 or AKR1B15 or RDH14
   Evidence: PMID 10837478

35. MAR01097, EC 1.1.1.141
   15-oxo-lipoxin A4 + H+ + NADH ⇌ lipoxin A4 + NAD+  (cytosol)
   Genes: HPGD

36. MAR01099, EC 1.1.1.141
   13,14-dihydro-15-oxo-lipoxin A4 + H+ + NADPH ⇌ 13,14-dihydro-lipoxin A4 + NADP+  (cytosol)
   Genes: HPGD

37. MAR01101, EC 1.1.1.184
   leukotriene B4 + NAD+ → 12-keto-LTB4 + H+ + NADH  (mitochondria)
   Genes: DHRS4 or CBR1 or CBR3
   Evidence: PMID 9862787, 11368003, 9799565

38. MAR01120, EC 2.5.1.18
   12-keto-LTB4 + GSH ⇌ 12-oxo-c-LTB3  (mitochondria)
   Genes: MGST1 or GSTO2 or GSTP1 or MGST2 or GSTT2 or GSTZ1 or GSTT2B or GSTM1 or GSTM5 or GSTM3 or MGST3 or PTGES or GSTO1 or HPGDS or GSTM4 or GSTA4 or GSTA3 or GSTA5 or GSTK1 or GSTM2 or GSTA1 or GSTA2
   Evidence: PMID 8244977

39. MAR01124, EC 1.1.1.184
   10,11-dihydro-12R-hydroxy-LTC4 + NADP+ ⇌ 12-oxo-c-LTB3 + H+ + NADPH  (mitochondria)
   Genes: DHRS4 or CBR1 or CBR3
   Evidence: PMID 8244977

40. MAR01229, EC 1.3.1.-
   12-keto-LTB4 + H+ + NADH → 10,11-dihydro-12-oxo-LTB4 + NAD+  (mitochondria)
   Genes: PTGR1 or HSD17B12 or TECRL
   Evidence: PMID 9862787, 8244977

41. MAR01232, EC 1.1.1.184
   10,11-dihydro-12-oxo-LTB4 + H+ + NADPH → 10,11-dihydro-LTB4 + NADP+  (mitochondria)
   Genes: DHRS4 or CBR1 or CBR3
   Evidence: PMID 9862787, 8244977 Closed in the default model.

42. MAR01281, EC 1.1.1.184
   10,11-dihydro-12-epi-LTB4 + NADP+ ⇌ 10,11-dihydro-12-oxo-LTB4 + H+ + NADPH  (mitochondria)
   Genes: DHRS4 or CBR1 or CBR3

43. MAR01102, EC 1.1.1.184
   leukotriene B4 + NADP+ → 12-keto-LTB4 + H+ + NADPH  (mitochondria)
   Genes: DHRS4 or CBR1 or CBR3
   Evidence: PMID 7929234, 1326548 Closed in the default model.

44. MAR01103, EC 1.1.1.184
   leukotriene B4 + NAD+ → 12-keto-LTB4 + H+ + NADH  (endoplasmic reticulum)
   Genes: DHRS4 or CBR1 or CBR3
   Evidence: PMID 9862787, 11368003, 9799565

45. MAR01108, EC 1.14.13.30
   12-keto-LTB4 + H+ + NADPH + O2 → 12-oxo-20-hydroxy-LTB4 + H2O + NADP+  (endoplasmic reticulum)
   Genes: CYP4F11 or CYP4F22 or CYP4F2 or CYP4F8 or CYP4F3
   Evidence: PMID 9799565, 9862787, 11368003

46. MAR01110, EC 1.14.13.30
   12-oxo-20-hydroxy-LTB4 + H+ + NADPH + O2 → 12-oxo-20-dihydroxy-LTB4 + H2O + NADP+  (endoplasmic reticulum)
   Genes: CYP4F11 or CYP4F22 or CYP4F2 or CYP4F8 or CYP4F3
   Evidence: PMID 9799565, 9862787, 11368003

47. MAR01112, EC 1.14.13.30
   12-oxo-20-dihydroxy-LTB4 + H+ + NADPH + O2 → 12-oxo-20-trihydroxy-LTB4 + H2O + NADP+  (endoplasmic reticulum)
   Genes: CYP4F11 or CYP4F22 or CYP4F2 or CYP4F8 or CYP4F3
   Evidence: PMID 9799565, 9862787, 11368003

48. MAR01115
   12-oxo-20-carboxy-LTB4 + H+ + H2O ⇌ 12-oxo-20-trihydroxy-LTB4  (endoplasmic reticulum)
   Evidence: PMID 9799565, 9862787, 11368003

49. MAR01121, EC 2.5.1.18
   12-keto-LTB4 + GSH ⇌ 12-oxo-c-LTB3  (endoplasmic reticulum)
   Genes: MGST1 or GSTO2 or GSTP1 or MGST2 or GSTT2 or GSTZ1 or GSTT2B or GSTM1 or GSTM5 or GSTM3 or MGST3 or PTGES or GSTO1 or HPGDS or GSTM4 or GSTA4 or GSTA3 or GSTA5 or GSTK1 or GSTM2 or GSTA1 or GSTA2
   Evidence: PMID 8244977

50. MAR01105, EC 1.1.1.184
   leukotriene B4 + NADP+ → 12-keto-LTB4 + H+ + NADPH  (peroxisome)
   Genes: DHRS4 or CBR1 or CBR3
   Evidence: PMID 7929234, 1326548

51. MAR01122, EC 2.5.1.18
   12-keto-LTB4 + GSH ⇌ 12-oxo-c-LTB3  (peroxisome)
   Genes: MGST1 or GSTO2 or GSTP1 or MGST2 or GSTT2 or GSTZ1 or GSTT2B or GSTM1 or GSTM5 or GSTM3 or MGST3 or PTGES or GSTO1 or HPGDS or GSTM4 or GSTA4 or GSTA3 or GSTA5 or GSTK1 or GSTM2 or GSTA1 or GSTA2
   Evidence: PMID 8244977

52. MAR01125, EC 1.1.1.184
   10,11-dihydro-12R-hydroxy-LTC4 + NADP+ ⇌ 12-oxo-c-LTB3 + H+ + NADPH  (peroxisome)
   Genes: DHRS4 or CBR1 or CBR3
   Evidence: PMID 8244977

53. MAR01230, EC 1.3.1.-
   12-keto-LTB4 + H+ + NADH → 10,11-dihydro-12-oxo-LTB4 + NAD+  (peroxisome)
   Genes: PTGR1 or HSD17B12 or TECRL
   Evidence: PMID 9862787, 8244977

54. MAR01233, EC 1.1.1.184
   10,11-dihydro-12-oxo-LTB4 + H+ + NADPH → 10,11-dihydro-LTB4 + NADP+  (peroxisome)
   Genes: DHRS4 or CBR1 or CBR3
   Evidence: PMID 9862787, 8244977 Closed in the default model.

55. MAR01282, EC 1.1.1.184
   10,11-dihydro-12-epi-LTB4 + NADP+ ⇌ 10,11-dihydro-12-oxo-LTB4 + H+ + NADPH  (peroxisome)
   Genes: DHRS4 or CBR1 or CBR3

56. MAR01106, EC 1.1.1.184
   leukotriene B4 + NAD+ → 12-keto-LTB4 + H+ + NADH  (peroxisome)
   Genes: DHRS4 or CBR1 or CBR3
   Evidence: PMID 9862787, 11368003, 9799565 Closed in the default model.

57. MAR01116, EC 1.1.1.184
   12-oxo-10,11-dihydro-20-COOH-LTB4 + NADP+ ⇌ 12-oxo-20-carboxy-LTB4 + H+ + NADPH  (cytosol)
   Genes: DHRS4 or CBR1 or CBR3
   Evidence: PMID 8244977, 9862787

58. MAR01117, EC 1.1.1.184
   12-oxo-10,11-dihydro-20-COOH-LTB4 + NADP+ ⇌ 12-oxo-20-carboxy-LTB4 + H+ + NADPH  (endoplasmic reticulum)
   Genes: DHRS4 or CBR1 or CBR3
   Evidence: PMID 8244977, 9862787

59. MAR01127, EC 1.14.13.30
   H+ + leukotriene B4 + NADPH + O2 → 20-OH-LTB4 + H2O + NADP+  (mitochondria)
   Genes: CYP4F11 or CYP4F22 or CYP4F2 or CYP4F8 or CYP4F3 Closed in the default model.

60. MAR01130, EC 1.1.1.1
   20-OH-LTB4 + NAD+ → 20-oxo-LTB4 + H+ + NADH  (mitochondria)
   Genes: ADHFE1 or ADH6 or ADH1A or ADH7 or ADH1B or ADH5 or ADH4 or ADH1C
   Evidence: PMID 9862787, 11368003, 9799565 Closed in the default model.

61. MAR01128, EC 1.14.13.30
   H+ + leukotriene B4 + NADPH + O2 → 20-OH-LTB4 + H2O + NADP+  (endoplasmic reticulum)
   Genes: CYP4F11 or CYP4F22 or CYP4F2 or CYP4F8 or CYP4F3 Closed in the default model.

62. MAR01131, EC 1.1.1.1
   20-OH-LTB4 + NAD+ → 20-oxo-LTB4 + H+ + NADH  (endoplasmic reticulum)
   Genes: ADHFE1 or ADH6 or ADH1A or ADH7 or ADH1B or ADH5 or ADH4 or ADH1C
   Evidence: PMID 9862787, 11368003, 9799565 Closed in the default model.

63. MAR01138, EC 1.14.13.30
   20-OH-LTB4 + H+ + NADPH + O2 → 20-dihydroxy-LTB4 + H2O + NADP+  (endoplasmic reticulum)
   Genes: CYP4F11 or CYP4F22 or CYP4F2 or CYP4F8 or CYP4F3
   Evidence: PMID 9799565, 9862787, 11368003 Closed in the default model.

64. MAR01136
   20-dihydroxy-LTB4 → 20-oxo-LTB4 + H2O  (endoplasmic reticulum)
   Evidence: PMID 9799565, 9862787, 11368003 Closed in the default model.

65. MAR01140, EC 1.14.13.30
   20-dihydroxy-LTB4 + H+ + NADPH + O2 → 20-trihydroxy-LTB4 + H2O + NADP+  (endoplasmic reticulum)
   Genes: CYP4F11 or CYP4F22 or CYP4F2 or CYP4F8 or CYP4F3
   Evidence: PMID 9799565, 9862787, 11368003 Closed in the default model.

66. MAR01134, EC 1.2.1.3
   20-COOH-LTB4 + 2 H+ + NADH → 20-oxo-LTB4 + H2O + NAD+  (endoplasmic reticulum)
   Genes: ALDH3A2 or ALDH2 or ALDH1B1 or ALDH9A1 or ALDH7A1
   Evidence: PMID 9799565, 9862787, 11368003 Closed in the default model.

67. MAR01142
   20-COOH-LTB4 + H+ + H2O → 20-trihydroxy-LTB4  (endoplasmic reticulum)
   Evidence: PMID 9799565, 9862787, 11368003 Closed in the default model.

68. MAR01146, EC 1.1.1.184
   5-oxo-6-trans-LTB4 + H+ + NADPH ⇌ 6-trans-LTB4 + NADP+  (cytosol)
   Genes: DHRS4 or CBR1 or CBR3
   Evidence: PMID 9694844

69. MAR01147, EC 1.1.1.184
   5-oxo-6-trans-LTB4 + H+ + NADPH ⇌ 6-trans-LTB4 + NADP+  (mitochondria)
   Genes: DHRS4 or CBR1 or CBR3
   Evidence: PMID 9694844

70. MAR01148, EC 1.1.1.184
   5-oxo-6-trans-LTB4 + H+ + NADPH ⇌ 6-trans-LTB4 + NADP+  (peroxisome)
   Genes: DHRS4 or CBR1 or CBR3
   Evidence: PMID 9694844

71. MAR01149
   5-oxo-6-trans-LTB4 + H+ + NADPH ⇌ 6,7-dihydro-5-oxo-LTB4 + NADP+  (cytosol)
   Genes: CYP3A43 or CYP2D6 or CYP3A5 or CYP2C18 or CYP2E1 or CYP2J2 or CYP19A1 or CYP1B1 or CYP2C9 or CYP2C8 or CYP1A1 or CYP1A2 or CYP4B1 or CYP2U1 or CYP3A4 or CYP3A7 or CYP2S1 or CYP4F11 or CYP4Z1 or CYP4F12 or CYP4X1 or CYP4F8 or CYP2B6 or CYP2F1 or CYP2A13 or CYP2A7 or CYP2A6 or CYP3A7-CYP3A51P

72. MAR01153, EC 1.14.14.1
   6,7-dihydro-5-oxo-LTB4 + H+ + NADPH ⇌ 6,7-dihydro-LTB4 + NADP+  (cytosol)
   Genes: CYP3A43 or CYP2D6 or CYP3A5 or CYP2C18 or CYP2E1 or CYP2J2 or CYP19A1 or CYP1B1 or CYP2C9 or CYP2C8 or CYP1A1 or CYP1A2 or CYP4B1 or CYP2U1 or CYP3A4 or CYP3A7 or CYP2C19 or CYP2S1 or CYP4F11 or CYP4Z1 or CYP4F12 or CYP4X1 or CYP4F8 or CYP2B6 or CYP2F1 or CYP2A13 or CYP2A7 or CYP2A6 or CYP3A7-CYP3A51P
   Evidence: PMID 9694844

73. MAR01157, EC 6.2.1.3
   5-oxo-12(R)-hydroxy-eicosa-(8E,10E,14Z)-trienoyl-CoA + AMP + PPi ⇌ 6,7-dihydro-5-oxo-LTB4 + ATP + CoA  (cytosol)
   Genes: ACSL4 or ACSBG1 or ACSL3 or ACSBG2 or SLC27A2 or ACSL1 or ACSL6 or ACSL5 or MEIKIN
   Evidence: PMID 9784915

74. MAR01150
   5-oxo-6-trans-LTB4 + H+ + NADPH ⇌ 6,7-dihydro-5-oxo-LTB4 + NADP+  (mitochondria)
   Genes: CYP3A43 or CYP2D6 or CYP3A5 or CYP2C18 or CYP2E1 or CYP2J2 or CYP19A1 or CYP1B1 or CYP2C9 or CYP2C8 or CYP1A1 or CYP1A2 or CYP4B1 or CYP2U1 or CYP3A4 or CYP3A7 or CYP2S1 or CYP4F11 or CYP4Z1 or CYP4F12 or CYP4X1 or CYP4F8 or CYP2B6 or CYP2F1 or CYP2A13 or CYP2A7 or CYP2A6 or CYP3A7-CYP3A51P

75. MAR01154, EC 1.14.14.1
   6,7-dihydro-5-oxo-LTB4 + H+ + NADPH ⇌ 6,7-dihydro-LTB4 + NADP+  (mitochondria)
   Genes: CYP3A43 or CYP2D6 or CYP3A5 or CYP2C18 or CYP2E1 or CYP2J2 or CYP19A1 or CYP1B1 or CYP2C9 or CYP2C8 or CYP1A1 or CYP1A2 or CYP4B1 or CYP2U1 or CYP3A4 or CYP3A7 or CYP2C19 or CYP2S1 or CYP4F11 or CYP4Z1 or CYP4F12 or CYP4X1 or CYP4F8 or CYP2B6 or CYP2F1 or CYP2A13 or CYP2A7 or CYP2A6 or CYP3A7-CYP3A51P
   Evidence: PMID 9694844

76. MAR01151
   5-oxo-6-trans-LTB4 + H+ + NADPH ⇌ 6,7-dihydro-5-oxo-LTB4 + NADP+  (endoplasmic reticulum)
   Genes: CYP3A43 or CYP2D6 or CYP3A5 or CYP2C18 or CYP2E1 or CYP2J2 or CYP19A1 or CYP1B1 or CYP2C9 or CYP2C8 or CYP1A1 or CYP1A2 or CYP4B1 or CYP2U1 or CYP3A4 or CYP3A7 or CYP2S1 or CYP4F11 or CYP4Z1 or CYP4F12 or CYP4X1 or CYP4F8 or CYP2B6 or CYP2F1 or CYP2A13 or CYP2A7 or CYP2A6 or CYP3A7-CYP3A51P

77. MAR01155, EC 1.14.14.1
   6,7-dihydro-5-oxo-LTB4 + H+ + NADPH ⇌ 6,7-dihydro-LTB4 + NADP+  (endoplasmic reticulum)
   Genes: CYP3A43 or CYP2D6 or CYP3A5 or CYP2C18 or CYP2E1 or CYP2J2 or CYP19A1 or CYP1B1 or CYP2C9 or CYP2C8 or CYP1A1 or CYP1A2 or CYP4B1 or CYP2U1 or CYP3A4 or CYP3A7 or CYP2C19 or CYP2S1 or CYP4F11 or CYP4Z1 or CYP4F12 or CYP4X1 or CYP4F8 or CYP2B6 or CYP2F1 or CYP2A13 or CYP2A7 or CYP2A6 or CYP3A7-CYP3A51P
   Evidence: PMID 9694844

78. MAR01152
   5-oxo-6-trans-LTB4 + H+ + NADPH ⇌ 6,7-dihydro-5-oxo-LTB4 + NADP+  (peroxisome)
   Genes: CYP3A43 or CYP2D6 or CYP3A5 or CYP2C18 or CYP2E1 or CYP2J2 or CYP19A1 or CYP1B1 or CYP2C9 or CYP2C8 or CYP1A1 or CYP1A2 or CYP4B1 or CYP2U1 or CYP3A4 or CYP3A7 or CYP2S1 or CYP4F11 or CYP4Z1 or CYP4F12 or CYP4X1 or CYP4F8 or CYP2B6 or CYP2F1 or CYP2A13 or CYP2A7 or CYP2A6 or CYP3A7-CYP3A51P

79. MAR01156, EC 1.14.14.1
   6,7-dihydro-5-oxo-LTB4 + H+ + NADPH ⇌ 6,7-dihydro-LTB4 + NADP+  (peroxisome)
   Genes: CYP3A43 or CYP2D6 or CYP3A5 or CYP2C18 or CYP2E1 or CYP2J2 or CYP19A1 or CYP1B1 or CYP2C9 or CYP2C8 or CYP1A1 or CYP1A2 or CYP4B1 or CYP2U1 or CYP3A4 or CYP3A7 or CYP2C19 or CYP2S1 or CYP4F11 or CYP4Z1 or CYP4F12 or CYP4X1 or CYP4F8 or CYP2B6 or CYP2F1 or CYP2A13 or CYP2A7 or CYP2A6 or CYP3A7-CYP3A51P
   Evidence: PMID 9694844

80. MAR01158, EC 6.2.1.3
   5-oxo-12(R)-hydroxy-eicosa-(8E,10E,14Z)-trienoyl-CoA + AMP + PPi → 6,7-dihydro-5-oxo-LTB4 + ATP + CoA  (mitochondria)
   Genes: ACSL4 or ACSBG1 or ACSL3 or ACSBG2 or SLC27A2 or ACSL1 or ACSL6 or ACSL5 or MEIKIN
   Evidence: PMID 9784915 Closed in the default model.

81. MAR01159, EC 6.2.1.3
   5-oxo-12(R)-hydroxy-eicosa-(8E,10E,14Z)-trienoyl-CoA + AMP + PPi → 6,7-dihydro-5-oxo-LTB4 + ATP + CoA  (endoplasmic reticulum)
   Genes: ACSL4 or ACSBG1 or ACSL3 or ACSBG2 or SLC27A2 or ACSL1 or ACSL6 or ACSL5 or MEIKIN
   Evidence: PMID 9784915 Closed in the default model.

82. MAR01160, EC 6.2.1.3
   5-oxo-12(R)-hydroxy-eicosa-(8E,10E,14Z)-trienoyl-CoA + AMP + PPi → 6,7-dihydro-5-oxo-LTB4 + ATP + CoA  (peroxisome)
   Genes: ACSL4 or ACSBG1 or ACSL3 or ACSBG2 or SLC27A2 or ACSL1 or ACSL6 or ACSL5 or MEIKIN
   Evidence: PMID 9784915 Closed in the default model.